Pathway: Metabolic pathways - Bacillus velezensis UCMB5113 (part 3 of 8)
KEGG pathway bamn01100
Organism: Bacillus velezensis UCMB5113 (Prokaryotes > Bacteria > Bacilli > Bacillus)
Derived from the reference map by orthology, which does not show that the pathway is active here.

[Shikimate pathway, phosphoenolpyruvate + erythrose-4P => chorismate (module M00022, complete in this genome)]
1) Phosphoenolpyruvate + D-Erythrose 4-phosphate <=> 2-Dehydro-3-deoxy-D-arabino-heptonate 7-phosphate. Phosphoenolpyruvate + D-Erythrose 4-phosphate + H2O <=> 2-Dehydro-3-deoxy-D-arabino-heptonate 7-phosphate + Orthophosphate (R01826, EC 2.5.1.54). Catalysed by 3-deoxy-7-phosphoheptulonate synthase / chorismate mutase: aroA (BASU_2630).
2) 2-Dehydro-3-deoxy-D-arabino-heptonate 7-phosphate <=> 3-Dehydroquinate. 2-Dehydro-3-deoxy-D-arabino-heptonate 7-phosphate <=> 3-Dehydroquinate + Orthophosphate (R03083, EC 4.2.3.4). Catalysed by 3-dehydroquinate synthase: aroB (BASU_2014).
3) 3-Dehydroquinate <=> 3-Dehydroshikimate. 3-Dehydroquinate <=> 3-Dehydroshikimate + H2O (R03084, EC 4.2.1.10). Catalysed by 3-dehydroquinate dehydratase I: aroD (BASU_0759).
4) 3-Dehydroshikimate <=> Shikimate. Shikimate + NADP+ <=> 3-Dehydroshikimate + NADPH + H+ (R02413, EC 1.1.1.25). Catalysed by shikimate dehydrogenase: aroE (BASU_2319).
5) Shikimate <=> Shikimate 3-phosphate. ATP + Shikimate <=> ADP + Shikimate 3-phosphate (R02412, EC 2.7.1.71). Catalysed by shikimate kinase: aroK (BASU_0297).
6) Shikimate 3-phosphate <=> 5-O-(1-Carboxyvinyl)-3-phosphoshikimate. Phosphoenolpyruvate + Shikimate 3-phosphate <=> Orthophosphate + 5-O-(1-Carboxyvinyl)-3-phosphoshikimate (R03460, EC 2.5.1.19). Catalysed by 3-phosphoshikimate 1-carboxyvinyltransferase: BASU_2004.
7) 5-O-(1-Carboxyvinyl)-3-phosphoshikimate <=> Chorismate. 5-O-(1-Carboxyvinyl)-3-phosphoshikimate <=> Chorismate + Orthophosphate (R01714, EC 4.2.3.5). Catalysed by chorismate synthase: aroF (BASU_2015).

[UDP-MurNAc biosynthesis, Fru-6P => UDP-MurNAc (module M00995, complete in this genome)]
1) D-Fructose 6-phosphate <=> D-Glucosamine 6-phosphate. L-Glutamine + D-Fructose 6-phosphate <=> L-Glutamate + D-Glucosamine 6-phosphate (R00768, EC 2.6.1.16). Catalysed by glutamine---fructose-6-phosphate transaminase (isomerizing): glmS (BASU_0191).
2) D-Glucosamine 6-phosphate <=> alpha-D-Glucosamine 1-phosphate. alpha-D-Glucosamine 1-phosphate <=> D-Glucosamine 6-phosphate (R02060, EC 5.4.2.10). Catalysed by phosphoglucosamine mutase: glmM (BASU_0190).
3) alpha-D-Glucosamine 1-phosphate <=> N-Acetyl-alpha-D-glucosamine 1-phosphate. Acetyl-CoA + alpha-D-Glucosamine 1-phosphate <=> CoA + N-Acetyl-alpha-D-glucosamine 1-phosphate (R05332, EC 2.3.1.157). Catalysed by bifunctional UDP-N-acetylglucosamine pyrophosphorylase / glucosamine-1-phosphate N-acetyltransferase: gcaD (BASU_0054).
4) N-Acetyl-alpha-D-glucosamine 1-phosphate <=> UDP-N-acetyl-alpha-D-glucosamine. UTP + N-Acetyl-alpha-D-glucosamine 1-phosphate <=> Diphosphate + UDP-N-acetyl-alpha-D-glucosamine (R00416, EC 2.7.7.23). Catalysed by bifunctional UDP-N-acetylglucosamine pyrophosphorylase / glucosamine-1-phosphate N-acetyltransferase: gcaD.
5) UDP-N-acetyl-alpha-D-glucosamine <=> UDP-N-acetyl-3-(1-carboxyvinyl)-D-glucosamine. Phosphoenolpyruvate + UDP-N-acetyl-alpha-D-glucosamine <=> UDP-N-acetyl-3-(1-carboxyvinyl)-D-glucosamine + Orthophosphate (R00660, EC 2.5.1.7). Catalysed by UDP-N-acetylglucosamine 1-carboxyvinyltransferase: murAA (BASU_3305), murAB (BASU_3338).
6) UDP-N-acetyl-3-(1-carboxyvinyl)-D-glucosamine <=> UDP-N-acetylmuramate. UDP-N-acetylmuramate + NAD+ <=> UDP-N-acetyl-3-(1-carboxyvinyl)-D-glucosamine + NADH + H+ (R03191, EC 1.3.1.98). Catalysed by UDP-N-acetylmuramate dehydrogenase: murB (BASU_1465). Alternatively: UDP-N-acetylmuramate + NADP+ <=> UDP-N-acetyl-3-(1-carboxyvinyl)-D-glucosamine + NADPH + H+ (R03192, EC 1.3.1.98). Catalysed by UDP-N-acetylmuramate dehydrogenase: murB.

[Methylcitrate cycle (module M00982, complete in this genome)]
1) Oxaloacetate + Propanoyl-CoA <=> 2-Methylcitrate. 2-Methylcitrate + CoA <=> Propanoyl-CoA + Oxaloacetate + H2O (R00931, EC 2.3.3.5). Catalysed by 2-methylcitrate synthase: citZ.
2) 2-Methylcitrate <=> 2-Methyl-trans-aconitate. Reaction R11263. No gene is listed for this step.
3) 2-Methyl-trans-aconitate <=> (Z)-But-2-ene-1,2,3-tricarboxylate. Reaction R11264. No gene is listed for this step.
  Alternative to steps 2-3: 2-Methylcitrate <=> (Z)-But-2-ene-1,2,3-tricarboxylate. 2-Methylcitrate <=> (Z)-But-2-ene-1,2,3-tricarboxylate + H2O (R04424, EC 4.2.1.79). Catalysed by 2-methylcitrate dehydratase: mmgE (BASU_2166).
4) (Z)-But-2-ene-1,2,3-tricarboxylate <=> (2S,3R)-3-Hydroxybutane-1,2,3-tricarboxylate. (2S,3R)-3-Hydroxybutane-1,2,3-tricarboxylate <=> (Z)-But-2-ene-1,2,3-tricarboxylate + H2O (R04425, EC 4.2.1.99). Catalysed by aconitate hydratase A / 2-methylisocitrate dehydratase: citB.
5) (2S,3R)-3-Hydroxybutane-1,2,3-tricarboxylate <=> Succinate. (2S,3R)-3-Hydroxybutane-1,2,3-tricarboxylate <=> Pyruvate + Succinate (R00409, EC 4.1.3.30). Catalysed by methylisocitrate lyase: mmgF (BASU_2165).
6) Succinate <=> Fumarate. Reaction R02164 (sdhA, sdhB, sdhC), as in step 8 of module M00009.
7) Fumarate <=> (S)-Malate. Reaction R01082 (fumC), as in step 9 of module M00009.
8) (S)-Malate <=> Oxaloacetate. Reaction R00342 (mdh), as in step 10 of module M00009.

[Ornithine biosynthesis, glutamate => ornithine (module M00028, complete in this genome)]
1) L-Glutamate <=> N-Acetyl-L-glutamate. Acetyl-CoA + L-Glutamate <=> CoA + N-Acetyl-L-glutamate (R00259, EC 2.3.1.1). Catalysed by glutamate N-acetyltransferase / amino-acid N-acetyltransferase: argJ (BASU_1059).
2) N-Acetyl-L-glutamate <=> N-Acetyl-L-glutamate 5-phosphate. ATP + N-Acetyl-L-glutamate <=> ADP + N-Acetyl-L-glutamate 5-phosphate (R02649, EC 2.7.2.8). Catalysed by acetylglutamate kinase: argB (BASU_1060).
3) N-Acetyl-L-glutamate 5-phosphate <=> N-Acetyl-L-glutamate 5-semialdehyde. N-Acetyl-L-glutamate 5-semialdehyde + Orthophosphate + NADP+ <=> N-Acetyl-L-glutamate 5-phosphate + NADPH + H+ (R03443, EC 1.2.1.38). Catalysed by N-acetyl-gamma-glutamyl-phosphate reductase: argC (BASU_1058).
4) N-Acetyl-L-glutamate 5-semialdehyde <=> N-Acetylornithine. N-Acetylornithine + 2-Oxoglutarate <=> N-Acetyl-L-glutamate 5-semialdehyde + L-Glutamate (R02283, EC 2.6.1.11). Catalysed by acetylornithine/N-succinyldiaminopimelate aminotransferase: argD (BASU_1061).
5) N-Acetylornithine <=> L-Ornithine. N-Acetylornithine + H2O <=> Acetate + L-Ornithine (R00669, EC 3.5.1.16). Catalysed by acetylornithine deacetylase: yodQ (BASU_1903). Alternatively: N-Acetylornithine + L-Glutamate <=> L-Ornithine + N-Acetyl-L-glutamate (R02282, EC 2.3.1.35). Catalysed by glutamate N-acetyltransferase / amino-acid N-acetyltransferase: argJ.

[Cysteine biosynthesis, methionine => cysteine (module M00609, complete in this genome)]
1) L-Methionine <=> S-Adenosyl-L-methionine. Reaction R00177 (metK), as in step 1 of module M00034.
2) S-Adenosyl-L-methionine <=> S-Adenosyl-L-homocysteine (R10404, EC 2.1.1.-). Catalysed by putative AdoMet-dependent methyltransferase: yrrT (BASU_2381).
3) S-Adenosyl-L-homocysteine <=> S-Ribosyl-L-homocysteine. S-Adenosyl-L-homocysteine + H2O <=> S-Ribosyl-L-homocysteine + Adenine (R00194, EC 3.2.2.9). Catalysed by adenosylhomocysteine nucleosidase: mtnN.
4) S-Ribosyl-L-homocysteine <=> L-Homocysteine. S-Ribosyl-L-homocysteine <=> (S)-4,5-Dihydroxypentane-2,3-dione + L-Homocysteine (R01291, EC 4.4.1.21). Catalysed by S-ribosylhomocysteine lyase: luxS (BASU_2710).
5) L-Homocysteine <=> L-Cystathionine. O-Acetyl-L-serine + L-Homocysteine <=> L-Cystathionine + Acetate (R10305, EC 2.5.1.134). Catalysed by cystathionine beta-synthase (O-acetyl-L-serine): mccA (BASU_2379).
6) L-Cystathionine <=> L-Cysteine. L-Cystathionine + H2O <=> L-Cysteine + Ammonia + 2-Oxobutanoate (R01001, EC 4.4.1.1). Catalysed by cystathionine gamma-lyase / homocysteine desulfhydrase: mccB (BASU_2378).

[Bacilysin biosynthesis, prephenate => bacilysin (module M00787, complete in this genome)]
1) Prephenate <=> 3-[(4R)-4-Hydroxycyclohexa-1,5-dien-1-yl]-2-oxopropanoate. Prephenate <=> 3-[(4R)-4-Hydroxycyclohexa-1,5-dien-1-yl]-2-oxopropanoate + CO2 (R10934, EC 4.1.1.100). Catalysed by prephenate decarboxylase: bacA (BASU_3407).
2) 3-[(4R)-4-Hydroxycyclohexa-1,5-dien-1-yl]-2-oxopropanoate <=> 3-[(1E,4R)-4-Hydroxycyclohex-2-en-1-ylidene]-2-oxopropanoate (R11065, EC 5.3.3.19). Catalysed by 3-[(4R)-4-hydroxycyclohexa-1,5-dien-1-yl]-2-oxopropanoate isomerase: bacB (BASU_3406).
3) 3-[(1E,4R)-4-Hydroxycyclohex-2-en-1-ylidene]-2-oxopropanoate <=> (3E)-3-[(1R,5R,6S)-5-Hydroxy-7-oxabicyclo[4.1.0]heptan-2-ylidene]-2-oxopropanoate. Reaction R11066. No gene is listed for this step.
4) (3E)-3-[(1R,5R,6S)-5-Hydroxy-7-oxabicyclo[4.1.0]heptan-2-ylidene]-2-oxopropanoate <=> 3-[(1R,2S,5R,6S)-5-Hydroxy-7-oxabicyclo[4.1.0]heptan-2-yl]-2-oxopropanoate. (3E)-3-[(1R,5R,6S)-5-Hydroxy-7-oxabicyclo[4.1.0]heptan-2-ylidene]-2-oxopropanoate + NADH + H+ <=> 3-[(1R,2S,5R,6S)-5-Hydroxy-7-oxabicyclo[4.1.0]heptan-2-yl]-2-oxopropanoate + NAD+ (R11067). Catalysed by bacilysin biosynthesis oxidoreductase BacG: bacH (BASU_3401).
5) 3-[(1R,2S,5R,6S)-5-Hydroxy-7-oxabicyclo[4.1.0]heptan-2-yl]-2-oxopropanoate <=> L-Dihydroanticapsin. 3-[(1R,2S,5R,6S)-5-Hydroxy-7-oxabicyclo[4.1.0]heptan-2-yl]-2-oxopropanoate + L-Phenylalanine <=> L-Dihydroanticapsin + Phenylpyruvate (R11068). Catalysed by bacilysin biosynthesis transaminase BacF: bacG (BASU_3402).
6) L-Dihydroanticapsin <=> L-Anticapsin. L-Dihydroanticapsin + NAD+ <=> L-Anticapsin + NADH + H+ (R10917, EC 1.1.1.385). Catalysed by dihydroanticapsin dehydrogenase: bacC (BASU_3405).
7) L-Anticapsin <=> Bacilysin. L-Anticapsin + L-Alanine + ATP <=> Bacilysin + Orthophosphate + ADP (R11064, EC 6.3.2.49). Catalysed by L-alanine-L-anticapsin ligase: bacD (BASU_3404).

[Pyrimidine deoxyribonucleotide biosynthesis, UDP => dTTP (module M00938, complete in this genome)]
1) UDP <=> dUDP. Reaction R02018 (nrdE, nrdF), as in step 7 of module M00053.
2) dUDP <=> dUTP. Reaction R02331 (ndk), as in step 8 of module M00053.
3) dUTP <=> dUMP. dUTP + H2O <=> dUMP + Diphosphate (R02100, EC 3.6.1.23). Catalysed by dUTP diphosphatase: yncF (BASU_1715).
4) dUMP <=> dTMP. dUMP + 5,10-Methylenetetrahydrofolate <=> Dihydrofolate + dTMP (R02101, EC 2.1.1.45). Catalysed by thymidylate synthase: thyA (BASU_0523), thyB (BASU_1928).
5) dTMP <=> dTDP. ATP + dTMP <=> ADP + dTDP (R02094, EC 2.7.4.9). Catalysed by dTMP kinase: tmk (BASU_0032).
6) dTDP <=> dTTP. ATP + dTDP <=> ADP + dTTP (R02093, EC 2.7.4.6). Catalysed by nucleoside-diphosphate kinase: ndk.

[Guanine ribonucleotide biosynthesis, IMP => GDP,GTP (module M00050, complete in this genome)]
1) IMP <=> Xanthosine 5'-phosphate. IMP + NAD+ + H2O <=> Xanthosine 5'-phosphate + NADH + H+ (R01130, EC 1.1.1.205). Catalysed by IMP dehydrogenase: guaB (BASU_0011).
2) Xanthosine 5'-phosphate <=> GMP. ATP + Xanthosine 5'-phosphate + Ammonia <=> AMP + Diphosphate + GMP (R01230, EC 6.3.5.2). Catalysed by GMP synthase (glutamine-hydrolysing): guaA (BASU_0624). Alternatively: ATP + Xanthosine 5'-phosphate + L-Glutamine + H2O <=> AMP + Diphosphate + GMP + L-Glutamate (R01231, EC 6.3.5.2). Catalysed by GMP synthase (glutamine-hydrolysing): guaA.
3) GMP <=> GDP. ATP + GMP <=> ADP + GDP (R00332, EC 2.7.4.8). Catalysed by guanylate kinase: gmk (BASU_1507).
4) GDP <=> GTP. ATP + GDP <=> ADP + GTP (R00330, EC 2.7.4.6). Catalysed by nucleoside-diphosphate kinase: ndk.

[Pyrimidine ribonucleotide biosynthesis, UMP => UDP/UTP,CDP/CTP (module M00052, complete in this genome)]
1) UMP <=> UDP. ATP + UMP <=> ADP + UDP (R00158, EC 2.7.4.22). Catalysed by uridylate kinase: pyrH (BASU_1591).
2) UDP <=> UTP. ATP + UDP <=> ADP + UTP (R00156, EC 2.7.4.6). Catalysed by nucleoside-diphosphate kinase: ndk.
3) UTP <=> CTP. ATP + UTP + Ammonia <=> ADP + Orthophosphate + CTP (R00571, EC 6.3.4.2). Catalysed by CTP synthase: pyrG (BASU_3343). Alternatively: ATP + UTP + L-Glutamine + H2O <=> ADP + Orthophosphate + CTP + L-Glutamate (R00573, EC 6.3.4.2). Catalysed by CTP synthase: pyrG.
4) CTP <=> CDP. ATP + CDP <=> ADP + CTP (R00570, EC 2.7.4.6). Catalysed by nucleoside-diphosphate kinase: ndk.

[NAD biosynthesis, aspartate => quinolinate => NAD (module M00115, complete in this genome)]
1) L-Aspartate <=> Iminoaspartate. L-Aspartate + Oxygen <=> Iminoaspartate + Hydrogen peroxide (R00481, EC 1.4.3.16). Catalysed by L-aspartate oxidase: nadB (BASU_2436).
2) Iminoaspartate <=> Quinolinate. Quinolinate + 2 H2O + Orthophosphate <=> Iminoaspartate + Glycerone phosphate (R04292, EC 2.5.1.72). Catalysed by quinolinate synthase: nadA (BASU_2434).
3) Quinolinate <=> Nicotinate D-ribonucleotide. Nicotinate D-ribonucleotide + Diphosphate + CO2 <=> Quinolinate + 5-Phospho-alpha-D-ribose 1-diphosphate (R03348, EC 2.4.2.19). Catalysed by nicotinate-nucleotide pyrophosphorylase (carboxylating): nadC (BASU_2435).
4) Nicotinate D-ribonucleotide <=> Deamino-NAD+. ATP + Nicotinate D-ribonucleotide <=> Diphosphate + Deamino-NAD+ (R03005, EC 2.7.7.18). Catalysed by nicotinate-nucleotide adenylyltransferase: nadD (BASU_2317).
5) Deamino-NAD+ <=> NAD+. ATP + Deamino-NAD+ + Ammonia <=> AMP + Diphosphate + NAD+ (R00189, EC 6.3.1.5). Catalysed by NAD+ synthase: nadE (BASU_0293).

[Pantothenate biosynthesis, valine/L-aspartate => pantothenate (module M00119, complete in this genome)]
1) L-Valine <=> 3-Methyl-2-oxobutanoic acid. Reaction R01214 (ilvE, ilvK), as in step 5 of module M00019.
2) 3-Methyl-2-oxobutanoic acid <=> 2-Dehydropantoate. 5,10-Methylenetetrahydrofolate + 3-Methyl-2-oxobutanoic acid + H2O <=> Tetrahydrofolate + 2-Dehydropantoate (R01226, EC 2.1.2.11). Catalysed by 3-methyl-2-oxobutanoate hydroxymethyltransferase: panB (BASU_1986).
3) 2-Dehydropantoate <=> (R)-Pantoate. (R)-Pantoate + NADP+ <=> 2-Dehydropantoate + NADPH + H+ (R02472, EC 1.1.1.169). Catalysed by 2-dehydropantoate 2-reductase: panE (BASU_1380), ylbQ (BASU_1453), BASU_2922.
4) New starting compound: L-Aspartate <=> beta-Alanine. L-Aspartate <=> beta-Alanine + CO2 (R00489, EC 4.1.1.11). Catalysed by aspartate 1-decarboxylase: panD (BASU_1984).
5) (R)-Pantoate + beta-Alanine <=> Pantothenate. ATP + (R)-Pantoate + beta-Alanine <=> AMP + Diphosphate + Pantothenate (R02473, EC 6.3.2.1). Catalysed by pantoate--beta-alanine ligase: panC (BASU_1985).

[Coenzyme A biosynthesis, pantothenate => CoA (module M00120, complete in this genome)]
1) Pantothenate <=> D-4'-Phosphopantothenate. ATP + Pantothenate <=> ADP + D-4'-Phosphopantothenate (R03018, EC 2.7.1.33). Catalysed by type I pantothenate kinase: coaA (BASU_2115); type III pantothenate kinase: coaX (BASU_0074).
2) D-4'-Phosphopantothenate <=> (R)-4'-Phosphopantothenoyl-L-cysteine. CTP + D-4'-Phosphopantothenate + L-Cysteine <=> CMP + Diphosphate + (R)-4'-Phosphopantothenoyl-L-cysteine (R04231, EC 6.3.2.5). Catalysed by phosphopantothenoylcysteine decarboxylase / phosphopantothenate---cysteine ligase: coaBC (BASU_1509).
3) (R)-4'-Phosphopantothenoyl-L-cysteine <=> Pantetheine 4'-phosphate. (R)-4'-Phosphopantothenoyl-L-cysteine <=> Pantetheine 4'-phosphate + CO2 (R03269, EC 4.1.1.36). Catalysed by phosphopantothenoylcysteine decarboxylase / phosphopantothenate---cysteine ligase: coaBC.
4) Pantetheine 4'-phosphate <=> Dephospho-CoA. ATP + Pantetheine 4'-phosphate <=> Diphosphate + Dephospho-CoA (R03035, EC 2.7.7.3). Catalysed by pantetheine-phosphate adenylyltransferase: coaD (BASU_1445).
5) Dephospho-CoA <=> CoA. ATP + Dephospho-CoA <=> ADP + CoA (R00130, EC 2.7.1.24). Catalysed by dephospho-CoA kinase: coaE (BASU_2553).

[Biotin biosynthesis, pimeloyl-ACP/CoA => biotin (module M00123, complete in this genome)]
1) Pimeloyl-[acyl-carrier protein] <=> 8-Amino-7-oxononanoate. Pimeloyl-[acyl-carrier protein] + L-Alanine <=> 8-Amino-7-oxononanoate + Acyl-carrier protein + CO2 (R10124, EC 2.3.1.47). Catalysed by 8-amino-7-oxononanoate synthase: bioF (BASU_1782).
2) New starting compound: Pimeloyl-CoA <=> 8-Amino-7-oxononanoate. Pimeloyl-CoA + L-Alanine <=> 8-Amino-7-oxononanoate + CoA + CO2 (R03210, EC 2.3.1.47). Catalysed by 8-amino-7-oxononanoate synthase: bioF.
3) 8-Amino-7-oxononanoate <=> 7,8-Diaminononanoate. Reaction R03231. No gene is listed for this step.
  Alternative to step 3: 8-Amino-7-oxononanoate <=> 7,8-Diaminononanoate. L-Lysine + 8-Amino-7-oxononanoate <=> L-2-Aminoadipate 6-semialdehyde + 7,8-Diaminononanoate (R10699, EC 2.6.1.105). Catalysed by lysine---8-amino-7-oxononanoate aminotransferase: bioK (BASU_1783).
4) 7,8-Diaminononanoate <=> Dethiobiotin. ATP + 7,8-Diaminononanoate + CO2 <=> ADP + Orthophosphate + Dethiobiotin (R03182, EC 6.3.3.3). Catalysed by dethiobiotin synthetase: bioD (BASU_1781).
5) Dethiobiotin <=> Biotin. Dethiobiotin + Sulfur donor + 2 S-Adenosyl-L-methionine + 2 e- + 2 H+ <=> Biotin + 2 L-Methionine + 2 5'-Deoxyadenosine (R01078, EC 2.8.1.6). Catalysed by biotin synthase: bioB (BASU_1780).

[Galacturonate degradation, bacteria, galacturonate => pyruvate + glyceraldehyde-3P (module M00631, complete in this genome)]
1) D-Galacturonate <=> D-Tagaturonate (R01983, EC 5.3.1.12). Catalysed by glucuronate isomerase: uxaC (BASU_1172).
2) D-Tagaturonate <=> D-Altronate. D-Altronate + NAD+ <=> D-Tagaturonate + NADH + H+ (R02555, EC 1.1.1.58). Catalysed by tagaturonate reductase: uxaB (BASU_1175).
3) D-Altronate <=> 2-Dehydro-3-deoxy-D-gluconate. D-Altronate <=> 2-Dehydro-3-deoxy-D-gluconate + H2O (R01540, EC 4.2.1.7). Catalysed by altronate hydrolase: uxaA (BASU_1176).
4) 2-Dehydro-3-deoxy-D-gluconate <=> 2-Dehydro-3-deoxy-6-phospho-D-gluconate. ATP + 2-Dehydro-3-deoxy-D-gluconate <=> ADP + 2-Dehydro-3-deoxy-6-phospho-D-gluconate (R01541, EC 2.7.1.45). Catalysed by 2-dehydro-3-deoxygluconokinase: BASU_1751.
5) 2-Dehydro-3-deoxy-6-phospho-D-gluconate <=> Pyruvate + D-Glyceraldehyde 3-phosphate. 2-Dehydro-3-deoxy-6-phospho-D-gluconate <=> D-Glyceraldehyde 3-phosphate + Pyruvate (R05605, EC 4.1.2.14). Catalysed by 2-dehydro-3-deoxyphosphogluconate aldolase / (4S)-4-hydroxy-2-oxoglutarate aldolase: kdgA (BASU_1753).

[Molybdenum cofactor biosynthesis, GTP => molybdenum cofactor (module M00880, complete in this genome)]
1) GTP <=> (8S)-3',8-Cyclo-7,8-dihydroguanosine 5'-triphosphate. GTP + S-Adenosyl-L-methionine + Reduced acceptor <=> (8S)-3',8-Cyclo-7,8-dihydroguanosine 5'-triphosphate + 5'-Deoxyadenosine + L-Methionine + Acceptor (R09394, EC 4.1.99.22). Catalysed by GTP 3',8-cyclase: moaA (BASU_3298).
2) (8S)-3',8-Cyclo-7,8-dihydroguanosine 5'-triphosphate <=> Precursor Z. (8S)-3',8-Cyclo-7,8-dihydroguanosine 5'-triphosphate + H2O <=> Precursor Z + Diphosphate (R11372, EC 4.6.1.17). Catalysed by cyclic pyranopterin monophosphate synthase: moaC (BASU_0587).
3) Precursor Z <=> Molybdopterin. Precursor Z + 2 Thiocarboxy-[sulfur-carrier protein] <=> Molybdopterin + 2 Sulfur-carrier protein (R09395, EC 2.8.1.12). Catalysed by molybdopterin synthase catalytic subunit: moaE (BASU_1368).
4) Molybdopterin <=> Adenylated molybdopterin. ATP + Molybdopterin <=> Diphosphate + Adenylated molybdopterin (R09726, EC 2.7.7.75). Catalysed by molybdopterin adenylyltransferase: moaB (BASU_2586).
5) Adenylated molybdopterin <=> Molybdoenzyme molybdenum cofactor. Adenylated molybdopterin + Molybdate <=> Molybdoenzyme molybdenum cofactor + AMP + H2O (R09735, EC 2.10.1.1). Catalysed by molybdopterin molybdotransferase: moeA (BASU_1366).

[Adenine ribonucleotide biosynthesis, IMP => ADP,ATP (module M00049, complete in this genome)]
1) IMP <=> N6-(1,2-Dicarboxyethyl)-AMP. GTP + IMP + L-Aspartate <=> GDP + Orthophosphate + N6-(1,2-Dicarboxyethyl)-AMP (R01135, EC 6.3.4.4). Catalysed by adenylosuccinate synthase: purA (BASU_3650).
2) N6-(1,2-Dicarboxyethyl)-AMP <=> AMP. N6-(1,2-Dicarboxyethyl)-AMP <=> Fumarate + AMP (R01083, EC 4.3.2.2). Catalysed by adenylosuccinate lyase: purB.
3) AMP <=> ADP. ATP + AMP <=> 2 ADP (R00127, EC 2.7.4.3). Catalysed by adenylate kinase: adk (BASU_0142).
4) ADP <=> ATP. ATP + NDP <=> ADP + Nucleoside triphosphate (R00331, EC 2.7.4.6). Catalysed by nucleoside-diphosphate kinase: ndk.

[Polyamine biosynthesis, arginine => agmatine => putrescine => spermidine (module M00133, complete in this genome)]
1) L-Arginine <=> Agmatine. L-Arginine <=> Agmatine + CO2 (R00566, EC 4.1.1.19). Catalysed by arginine decarboxylase: speA (BASU_1410).
2) Agmatine <=> Putrescine. Agmatine + H2O <=> Putrescine + Urea (R01157, EC 3.5.3.11). Catalysed by agmatinase: speB (BASU_3373).
3) New starting compound: S-Adenosyl-L-methionine <=> S-Adenosylmethioninamine. Reaction R00178 (speD), as in step 2 of module M00034.
4) S-Adenosylmethioninamine + Putrescine <=> Spermidine. Reaction R01920 (speE), as in step 3 of module M00034.

[Formaldehyde assimilation, ribulose monophosphate pathway (module M00345, complete in this genome)]
1) D-Ribulose 5-phosphate + Formaldehyde <=> D-arabino-Hex-3-ulose 6-phosphate (R05338, EC 4.1.2.43). Catalysed by 3-hexulose-6-phosphate synthase: hxlA (BASU_0321).
2) D-arabino-Hex-3-ulose 6-phosphate <=> D-Fructose 6-phosphate (R05339, EC 5.3.1.27). Catalysed by 6-phospho-3-hexuloisomerase: hxlB (BASU_0320).
3) D-Fructose 6-phosphate <=> D-Fructose 1,6-bisphosphate. Reaction R00756 (pfkA), as in step 3 of module M00001.
4) D-Fructose 1,6-bisphosphate <=> D-Glyceraldehyde 3-phosphate. Reaction R01068 (fbaA), as in step 4 of module M00001.

[Histidine degradation, histidine => N-formiminoglutamate => glutamate (module M00045, complete in this genome)]
1) L-Histidine <=> Urocanate. L-Histidine <=> Urocanate + Ammonia (R01168, EC 4.3.1.3). Catalysed by histidine ammonia-lyase: hutH (BASU_3557).
2) Urocanate <=> 4-Imidazolone-5-propanoate. 4-Imidazolone-5-propanoate <=> Urocanate + H2O (R02914, EC 4.2.1.49). Catalysed by urocanate hydratase: hutU (BASU_3558).
3) 4-Imidazolone-5-propanoate <=> N-Formimino-L-glutamate. 4-Imidazolone-5-propanoate + H2O <=> N-Formimino-L-glutamate (R02288, EC 3.5.2.7). Catalysed by imidazolonepropionase: hutI (BASU_3559).
4) N-Formimino-L-glutamate <=> N-Formyl-L-glutamate. Reaction R02286. No gene is listed for this step.
5) N-Formyl-L-glutamate <=> L-Glutamate. Reaction R00525. No gene is listed for this step.
  Alternative to steps 4-5: N-Formimino-L-glutamate <=> L-Glutamate. N-Formimino-L-glutamate + H2O <=> L-Glutamate + Formamide (R02285, EC 3.5.3.8). Catalysed by formiminoglutamase: hutG (BASU_3560).

[Assimilatory sulfate reduction, sulfate => H2S (module M00176, complete in this genome)]
1) Sulfate <=> Adenylyl sulfate. ATP + Sulfate <=> Diphosphate + Adenylyl sulfate (R00529, EC 2.7.7.4). Catalysed by sulfate adenylyltransferase: sat (BASU_1498).
2) Adenylyl sulfate <=> 3'-Phosphoadenylyl sulfate. ATP + Adenylyl sulfate <=> ADP + 3'-Phosphoadenylyl sulfate (R00509, EC 2.7.1.25). Catalysed by adenylylsulfate kinase: cysC (BASU_1499).
3) 3'-Phosphoadenylyl sulfate <=> Sulfite. Thioredoxin + 3'-Phosphoadenylyl sulfate <=> Thioredoxin disulfide + Sulfite + Adenosine 3',5'-bisphosphate (R02021, EC 1.8.4.8). Catalysed by phosphoadenosine phosphosulfate reductase: cysH (BASU_1496).
4) Sulfite <=> Hydrogen sulfide. Hydrogen sulfide + 3 NADP+ + 3 H2O <=> Sulfite + 3 NADPH + 3 H+ (R00858, EC 1.8.1.2). Catalysed by sulfite reductase (NADPH) flavoprotein alpha-component: cysJ (BASU_2979); sulfite reductase (NADPH) hemoprotein beta-component: cysI (BASU_2978).

[Betaine biosynthesis, choline => betaine (module M00555, complete in this genome)]
1) Choline <=> Betaine aldehyde. Choline + NAD+ <=> Betaine aldehyde + NADH + H+ (R08557, EC 1.1.1.1). Catalysed by choline dehydrogenase: gbsB (BASU_2731). Alternatively: Choline + NADP+ <=> Betaine aldehyde + NADPH + H+ (R08558, EC 1.1.1.1). Catalysed by choline dehydrogenase: gbsB.
2) Betaine aldehyde <=> Betaine. Betaine aldehyde + NAD+ + H2O <=> Betaine + NADH + 2 H+ (R02565, EC 1.2.1.8). Catalysed by betaine-aldehyde dehydrogenase: gbsA (BASU_2732). Alternatively: Betaine aldehyde + NADP+ + H2O <=> Betaine + NADPH + 2 H+ (R02566, EC 1.2.1.8). Catalysed by betaine-aldehyde dehydrogenase: gbsA.

[Glycine cleavage system (module M00621, complete in this genome)]
1) Glycine + Lipoylprotein <=> [Protein]-S8-aminomethyldihydrolipoyllysine + CO2 (R03425, EC 1.4.4.2). Catalysed by glycine cleavage system P protein (glycine dehydrogenase) subunit 1: gcvPA (BASU_2213); glycine cleavage system P protein (glycine dehydrogenase) subunit 2: gcvPB (BASU_2212).
2) [Protein]-S8-aminomethyldihydrolipoyllysine + Tetrahydrofolate <=> Dihydrolipoylprotein + 5,10-Methylenetetrahydrofolate + Ammonia (R04125, EC 2.1.2.10). Catalysed by glycine cleavage system T protein (aminomethyltransferase): gcvT (BASU_2214).
3) Dihydrolipoylprotein <=> Lipoylprotein. Dihydrolipoylprotein + NAD+ <=> Lipoylprotein + NADH + H+ (R03815, EC 1.8.1.4). Catalysed by dihydrolipoyl dehydrogenase: acoL, pdhD, lpdV.
4) From the substrate of step 2: Glycine + Tetrahydrofolate <=> Ammonia + 5,10-Methylenetetrahydrofolate. Glycine + Tetrahydrofolate + NAD+ <=> 5,10-Methylenetetrahydrofolate + Ammonia + CO2 + NADH + H+ (R01221, EC 1.4.1.27). Catalysed by glycine cleavage system P protein (glycine dehydrogenase) subunit 1: gcvPA; glycine cleavage system P protein (glycine dehydrogenase) subunit 2: gcvPB; dihydrolipoyl dehydrogenase: acoL, pdhD, lpdV; glycine cleavage system T protein (aminomethyltransferase): gcvT; glycine cleavage system H protein: gcvH (BASU_2909).

[Galactose degradation, Leloir pathway, galactose => alpha-D-glucose-1P (module M00632, complete in this genome)]
1) D-Galactose <=> alpha-D-Galactose (R10619, EC 5.1.3.3). Catalysed by aldose 1-epimerase: galM (BASU_1803).
2) alpha-D-Galactose <=> alpha-D-Galactose 1-phosphate. ATP + alpha-D-Galactose <=> ADP + alpha-D-Galactose 1-phosphate (R01092, EC 2.7.1.6). Catalysed by galactokinase: galK1 (BASU_1149), galK (BASU_3453).
3) alpha-D-Galactose 1-phosphate + UDP-glucose <=> UDP-alpha-D-galactose + D-Glucose 1-phosphate. UDP-glucose + alpha-D-Galactose 1-phosphate <=> D-Glucose 1-phosphate + UDP-alpha-D-galactose (R00955, EC 2.7.7.12). Catalysed by UDPglucose--hexose-1-phosphate uridylyltransferase: galT1 (BASU_1147), galT (BASU_3452).
4) UDP-alpha-D-galactose <=> UDP-glucose. UDP-glucose <=> UDP-alpha-D-galactose (R00291, EC 5.1.3.2). Catalysed by UDP-glucose 4-epimerase: galE1 (BASU_1148), galE (BASU_3516).

[Leucine biosynthesis, 2-oxoisovalerate => 2-oxoisocaproate (module M00432, complete in this genome)]
1) 3-Methyl-2-oxobutanoic acid + Acetyl-CoA <=> alpha-Isopropylmalate. alpha-Isopropylmalate + CoA <=> Acetyl-CoA + 3-Methyl-2-oxobutanoic acid + H2O (R01213, EC 2.3.3.13). Catalysed by 2-isopropylmalate synthase: leuA (BASU_2479).
2) alpha-Isopropylmalate => (2R,3S)-3-Isopropylmalate. alpha-Isopropylmalate <=> 2-Isopropylmaleate + H2O (R03968, EC 4.2.1.33). Catalysed by 3-isopropylmalate/(R)-2-methylmalate dehydratase large subunit: leuC (BASU_2477); 3-isopropylmalate/(R)-2-methylmalate dehydratase small subunit: leuD (BASU_2476). Then: (2R,3S)-3-Isopropylmalate <=> 2-Isopropylmaleate + H2O (R04001, EC 4.2.1.33). Catalysed by 3-isopropylmalate/(R)-2-methylmalate dehydratase large subunit: leuC; 3-isopropylmalate/(R)-2-methylmalate dehydratase small subunit: leuD.
3) (2R,3S)-3-Isopropylmalate <=> 4-Methyl-2-oxopentanoate. (2R,3S)-3-Isopropylmalate + NAD+ <=> (2S)-2-Isopropyl-3-oxosuccinate + NADH + H+ (R04426, EC 1.1.1.85). Catalysed by 3-isopropylmalate dehydrogenase: leuB (BASU_2478). Then: 4-Methyl-2-oxopentanoate + CO2 <=> (2S)-2-Isopropyl-3-oxosuccinate (R01652). Non-enzymatic.

[Fatty acid biosynthesis, initiation (module M00082, complete in this genome)]
1) Acetyl-CoA <=> Malonyl-CoA. ATP + Acetyl-CoA + HCO3- <=> ADP + Orthophosphate + Malonyl-CoA (R00742, EC 6.4.1.2). Catalysed by acetyl-CoA carboxylase, biotin carboxylase subunit: yngHA (BASU_1792), accC (BASU_2192); acetyl-CoA carboxylase carboxyl transferase subunit alpha: accA (BASU_2572); acetyl-CoA carboxylase carboxyl transferase subunit beta: accD (BASU_2573); acetyl-CoA carboxylase biotin carboxyl carrier protein: yngHB (BASU_1791), accB (BASU_2193).
2) Malonyl-CoA <=> Malonyl-[acyl-carrier protein]. Malonyl-CoA + Acyl-carrier protein <=> CoA + Malonyl-[acyl-carrier protein] (R01626, EC 2.3.1.39). Catalysed by [acyl-carrier-protein] S-malonyltransferase: fabD (BASU_1529), bmyD (BASU_1774).
3) From the substrate of step 1: Acetyl-CoA <=> Acetyl-[acyl-carrier protein]. Reaction R01624. No gene is listed for this step.
4) Acetyl-[acyl-carrier protein] + Malonyl-[acyl-carrier protein] <=> Acetoacetyl-[acp]. Reaction R04355 (BASU_0549, BASU_0670, BASU_0671, fabF), as in step 1 of module M00083.
  Alternative to steps 3-4: Acetyl-CoA + Malonyl-[acyl-carrier protein] <=> Acetoacetyl-[acp]. Acetyl-CoA + Malonyl-[acyl-carrier protein] <=> Acetoacetyl-[acp] + CoA + CO2 (R10707, EC 2.3.1.180). Catalysed by 3-oxoacyl-[acyl-carrier-protein] synthase III: fabHB (BASU_0979), fabHA (BASU_1072).

[dTDP-L-Rha biosynthesis, Glc-1P => dTDP-L-Rha (module M00793, complete in this genome)]
1) D-Glucose 1-phosphate <=> dTDP-glucose. dTTP + D-Glucose 1-phosphate <=> Diphosphate + dTDP-glucose (R02328, EC 2.7.7.24). Catalysed by glucose-1-phosphate thymidylyltransferase: spsI (BASU_3419).
2) dTDP-glucose <=> dTDP-4-oxo-6-deoxy-D-glucose. dTDP-glucose <=> dTDP-4-oxo-6-deoxy-D-glucose + H2O (R06513, EC 4.2.1.46). Catalysed by dTDP-glucose 4,6-dehydratase: spsJ (BASU_3418).
3) dTDP-4-oxo-6-deoxy-D-glucose <=> dTDP-4-dehydro-beta-L-rhamnose (R06514, EC 5.1.3.13). Catalysed by dTDP-4-dehydrorhamnose 3,5-epimerase: spsL (BASU_3416).
4) dTDP-4-dehydro-beta-L-rhamnose <=> dTDP-L-rhamnose. dTDP-L-rhamnose + NADP+ <=> dTDP-4-dehydro-beta-L-rhamnose + NADPH + H+ (R02777, EC 1.1.1.133). Catalysed by dTDP-4-dehydrorhamnose reductase: spsK (BASU_3417).

[Proline metabolism (module M00972, complete in this genome)]
1) L-Ornithine <=> L-Glutamate 5-semialdehyde. L-Ornithine + 2-Oxoglutarate <=> L-Glutamate 5-semialdehyde + L-Glutamate (R00667, EC 2.6.1.13). Catalysed by ornithine--oxo-acid transaminase: rocD (BASU_3633).
2) L-Glutamate 5-semialdehyde <=> (S)-1-Pyrroline-5-carboxylate. L-Glutamate 5-semialdehyde <=> (S)-1-Pyrroline-5-carboxylate + H2O (R03314). Non-enzymatic.
